One subsystem of AGORA2 Veillonella parvula ATCC 17745, a genome-scale metabolic model of Veillonella parvula ATCC 17745, version 2.01: 3 reactions and 9 genes.

1. 3 phospho D glyceroyl phosphate alpha D glucose 1 phosphate 6 phosphotransferase
   3-Phospho-D-glyceroyl phosphate + D-Glucose 1-phosphate <-> 3-Phospho-D-glycerate + Alpha-D-Glucose 1,6-bisphosphate  (cytosol)
   Genes: HMPREF1035_RS08430 or WP_071587114.1

2. maltose trehalose isomerase, EC 5.4.99.16
   Trehalose <-> Maltose  (cytosol)
   Genes: CKV63_RS06355 or CKV63_RS06350 or WP_004694547.1 or HMPREF1035_RS09350 or scpA

3. Sucrose:sucrose 1F-beta-D-fructosyltransferase
   2 Sucrose <-> 1F-beta-D-Fructosylsucrose + D-glucose  (cytosol)
   Genes: WP_004693910.1 or HMPREF1035_RS02710

Genes: HMPREF1035_RS08430, WP_071587114.1, CKV63_RS06355, CKV63_RS06350, WP_004694547.1, HMPREF1035_RS09350, scpA, WP_004693910.1, HMPREF1035_RS02710

Subsystem: Starch and sucrose metabolism